Arabidopsis_Metabolism (HAHerrmann/CBM_Matlab): pyruvate decarboxylation
Organism: Arabidopsis thaliana
3 reactions and 7 genes.

1. Pyr dehydrogenase, EC 2.2.1.6, 1.2.4.1
   H+, proton + Pyruvate + ThPP, Thiamine pyrophosphate → 2-(alpha-Hydroxyethyl)thiamine diphosphate + CO2, carbon dioxide  (mitochondrion)
   Genes: 2*(E1 ALPHA) and 2*(MAB1)

2. Pyr dehydrogenase, EC 1.2.4.1
   2-(alpha-Hydroxyethyl)thiamine diphosphate + Lipoamide → ThPP, Thiamine pyrophosphate + Acetyldihydrolipoamide  (mitochondrion)
   Genes: 2*(E1 ALPHA) and 2*(MAB1)

3. DHL acetyltransferase, EC 2.3.1.12
   Acetyldihydrolipoamide + CoA → Acetyl-Coenzyme A + Dihydrolipoamide  (mitochondrion)
   Genes: 3*(LTA3 or AT3G13930 or AT1G54220)

Genes: 2*, E1 ALPHA, MAB1, 3*, LTA3, AT3G13930, AT1G54220